One subsystem of ZS_bin_16_pep (JianfengLiu1/Biohydrogen_GEMs_iMeta), a genome-scale metabolic model of an organism or community that the file does not name: 10 reactions and 3 genes.
The model file names no subsystems; reactions are grouped by the subsystem or pathway that their identifiers have in BiGG, VMH, KEGG or MetaCyc, so a group may be only a fragment of its pathway.

1. L-arginine transport via ABC system, EC 3.6.3.21
   L-Arginine [extracellular space] + ATP [cytosol] + H2O [cytosol] → ADP [cytosol] + L-Arginine [cytosol] + H+ [cytosol] + Phosphate [cytosol]
   Genes: ZS_bin_16_GM000672 or ZS_bin_16_GM000901

2. L-asparagine transport via ABC system
   L-Asparagine [extracellular space] + ATP [cytosol] + H2O [cytosol] → ADP [cytosol] + L-Asparagine [cytosol] + H+ [cytosol] + Phosphate [cytosol]
   Genes: ZS_bin_16_GM000672

3. Glycine transport via ABC system
   ATP [cytosol] + Glycine [extracellular space] + H2O [cytosol] → ADP [cytosol] + Glycine [cytosol] + H+ [cytosol] + Phosphate [cytosol]
   Genes: ZS_bin_16_GM000672

4. L-lysine transport via ABC system, EC 3.6.3.21
   ATP [cytosol] + H2O [cytosol] + L-Lysine [extracellular space] → ADP [cytosol] + H+ [cytosol] + L-Lysine [cytosol] + Phosphate [cytosol]
   Genes: ZS_bin_16_GM000672

5. NAabc
   ATP [cytosol] + H2O [cytosol] + Sodium [extracellular space] → ADP [cytosol] + H+ [cytosol] + Sodium [cytosol] + Phosphate [cytosol]
   Genes: ZS_bin_16_GM000205

6. PHEabc
   ATP [cytosol] + H2O [cytosol] + L-Phenylalanine [extracellular space] → ADP [cytosol] + H+ [cytosol] + L-Phenylalanine [cytosol] + Phosphate [cytosol]
   Genes: ZS_bin_16_GM000672

7. L-serine transport via ABC system
   ATP [cytosol] + H2O [cytosol] + L-Serine [extracellular space] → ADP [cytosol] + H+ [cytosol] + Phosphate [cytosol] + L-Serine [cytosol]
   Genes: ZS_bin_16_GM000672

8. L-threonine transport via ABC system
   ATP [cytosol] + H2O [cytosol] + L-Threonine [extracellular space] → ADP [cytosol] + H+ [cytosol] + Phosphate [cytosol] + L-Threonine [cytosol]
   Genes: ZS_bin_16_GM000672

9. TRPabc
   ATP [cytosol] + H2O [cytosol] + L-Tryptophan [extracellular space] → ADP [cytosol] + H+ [cytosol] + Phosphate [cytosol] + L-Tryptophan [cytosol]
   Genes: ZS_bin_16_GM000672

10. TYRabc
   ATP [cytosol] + H2O [cytosol] + L-Tyrosine [extracellular space] → ADP [cytosol] + H+ [cytosol] + Phosphate [cytosol] + L-Tyrosine [cytosol]
   Genes: ZS_bin_16_GM000672

Genes: ZS_bin_16_GM000672, ZS_bin_16_GM000901, ZS_bin_16_GM000205

Subsystem: ATP-driven transport